Lysine degradation - Clostridium botulinum B Eklund 17B (NRP)
KEGG pathway cbk00310
Organism: Clostridium botulinum B Eklund 17B (NRP) (Prokaryotes > Bacteria > Clostridia > Clostridium)
The steps and any description are KEGG's general ones. This genome's genes are matched to them by orthology.
Class: Metabolism > Amino acid metabolism

[Reactions]
Acetoacetyl-CoA => Acetyl-CoA. 2 Acetyl-CoA <=> CoA + Acetoacetyl-CoA (R00238, EC 2.3.1.9). Catalysed by acetyl-CoA C-acetyltransferase: CLL_A0490.
Enzyme N6-(dihydrolipoyl)lysine => Enzyme N6-(lipoyl)lysine. Enzyme N6-(dihydrolipoyl)lysine + NAD+ <=> Enzyme N6-(lipoyl)lysine + NADH + H+ (R07618, EC 1.8.1.4). Catalysed by dihydrolipoyl dehydrogenase: lpdA (CLL_A3389).
Acetoacetate + Butanoyl-CoA => Acetoacetyl-CoA. Butanoyl-CoA + Acetoacetate <=> Butanoic acid + Acetoacetyl-CoA (R01365, EC 2.8.3.9). Catalysed by acetate CoA/acetoacetate CoA-transferase alpha subunit: CLL_A0698, CLL_A2133; acetate CoA/acetoacetate CoA-transferase beta subunit: CLL_A2132, CLL_A0699.
4-Trimethylammoniobutanal => 4-Trimethylammoniobutanoate. 4-Trimethylammoniobutanal + NAD+ + H2O <=> 4-Trimethylammoniobutanoate + NADH + H+ (R03283, EC 1.2.1.3). Catalysed by aldehyde dehydrogenase (NAD+): CLL_A1665.
